Fructose and mannose metabolism in Synechococcus elongatus (strain PCC 7942)
Subsystem of Path2Models BMID000000140884, a genome-scale metabolic model of Synechococcus elongatus (strain PCC 7942). It holds 13 reactions and 11 genes.
The model assigns no subsystems; reactions are grouped by the KEGG pathway of their KEGG reaction, so a group may be only a fragment of its pathway. Arrows are two-way because the pipeline did not curate directions.

1. D-fructose-1,6-bisphosphate D-glyceraldehyde-3-phosphate-lyase (glycerone-phosphate-forming), EC 4.1.2.13
   D-fructofuranose 1,6-bisphosphate(4-) <-> D-glyceraldehyde 3-phosphate + glycerone phosphate  (intracellular)
   Genes: Synpcc7942_1443
   KEGG R01068, R01070

2. D-glyceraldehyde-3-phosphate aldose-ketose-isomerase, EC 5.3.1.1
   glycerone phosphate <-> D-glyceraldehyde 3-phosphate  (intracellular)
   Genes: Synpcc7942_1261
   KEGG R01015

3. D-Fructose 1-phosphate D-glyceraldehyde-3-phosphate-lyase, EC 4.1.2.13
   D-glyceraldehyde + glycerone phosphate <-> D-fructofuranose 1-phosphate(2-)  (intracellular)
   Genes: Synpcc7942_1443
   KEGG R02568

4. ATP:D-fructose-6-phosphate 1-phosphotransferase, EC 2.7.1.11
   H(+) + D-fructofuranose 1,6-bisphosphate(4-) + ADP <-> ATP + beta-D-fructofuranose 6-phosphate(2-)  (intracellular)
   Genes: Synpcc7942_0592 or Synpcc7942_0505 or Synpcc7942_2335
   KEGG R00756, R04779

5. D-Fructose-1,6-bisphosphate 1-phosphohydrolase, EC 3.1.3.11
   H2O + D-fructofuranose 1,6-bisphosphate(4-) <-> beta-D-fructofuranose 6-phosphate(2-) + phosphate  (intracellular)
   Genes: Synpcc7942_0505 or Synpcc7942_2335 or Synpcc7942_0592
   KEGG R00762, R04780

6. ATP:D-fructose 6-phosphotransferase, EC 2.7.1.1, 2.7.1.4
   H(+) + ADP + beta-D-fructofuranose 6-phosphate(2-) <-> beta-D-fructofuranose + ATP  (intracellular)
   Genes: Synpcc7942_0116
   KEGG R00760, R00867

7. D-mannose-6-phosphate aldose-ketose-isomerase, EC 5.3.1.8
   beta-D-fructofuranose 6-phosphate(2-) <-> D-mannopyranose 6-phosphate(2-)  (intracellular)
   Genes: Synpcc7942_1608
   KEGG R00772, R01819

8. D-mannose 6-phosphate 1,6-phosphomutase, EC 5.4.2.8
   alpha-D-mannose 1-phosphate(2-) <-> D-mannopyranose 6-phosphate(2-)  (intracellular)
   Genes: Synpcc7942_0498
   KEGG R01818

9. diphosphate:D-fructose-6-phosphate 1-phosphotransferase, EC 2.7.1.90
   H(+) + D-fructofuranose 1,6-bisphosphate(4-) + phosphate <-> diphosphate(3-) + beta-D-fructofuranose 6-phosphate(2-)  (intracellular)
   Genes: Synpcc7942_0505 or Synpcc7942_0592 or Synpcc7942_2335
   KEGG R00764, R02073

10. GTP:alpha-D-mannose-1-phosphate guanylyltransferase, EC 2.7.7.13
   H(+) + GTP + alpha-D-mannose 1-phosphate(2-) <-> diphosphate(3-) + GDP-alpha-D-mannose  (intracellular)
   Genes: Synpcc7942_0498 or Synpcc7942_1608 or Synpcc7942_1973
   KEGG R00885

11. GDP-mannose 4,6-hydro-lyase (GDP-4-dehydro-6-deoxy-D-mannose-forming), EC 4.2.1.47
   H2O + GDP-4-dehydro-6-deoxy-alpha-D-mannose(2-) <-> GDP-alpha-D-mannose  (intracellular)
   Genes: Synpcc7942_1342
   KEGG R00888

12. GDP:D-mannose-1-phosphate guanylyltransferase, EC 2.7.7.22
   H(+) + GDP-alpha-D-mannose + phosphate <-> H(+) + GDP(2-) + alpha-D-mannose 1-phosphate(2-)  (intracellular)
   Genes: Synpcc7942_0498 or Synpcc7942_1608 or Synpcc7942_1973
   KEGG R00883

13. GDP-L-fucose:NADP+ 4-oxidoreductase (3,5-epimerizing), EC 1.1.1.271
   H(+) + GDP-4-dehydro-6-deoxy-alpha-D-mannose(2-) + NADPH <-> GDP-beta-L-fucose(2-) + NADP(+)  (intracellular)
   Genes: Synpcc7942_1700
   KEGG R05692

Genes: Synpcc7942_1443, Synpcc7942_1261, Synpcc7942_0592, Synpcc7942_0505, Synpcc7942_2335, Synpcc7942_0116, Synpcc7942_1608, Synpcc7942_0498, Synpcc7942_1700, Synpcc7942_1342, Synpcc7942_1973